One subsystem of AGORA2 Salmonella enterica subsp enterica serovar Enteritidis str 2010 1237, a genome-scale metabolic model of Salmonella enterica subsp enterica serovar Enteritidis str 2010 1237, version 2.01: 9 reactions and 13 genes.

1. glutamate racemase, EC 5.1.1.3
   D-Glutamate <-> L-glutamate  (cytosol)
   Genes: 1179780.3.3290.peg

2. L-Alanine Transaminase, EC 2.6.1.2
   2-Oxoglutarate + L-alanine <-> L-glutamate + Pyruvate  (cytosol)
   Genes: 1179780.3.4233.peg

3. Glutamine Synthetase, EC 6.3.1.2
   ATP + L-glutamate + Ammonium -> ADP + L-glutamine + proton + hydrogenphosphate  (cytosol)
   Genes: 1179780.3.3426_18.peg

4. glutaminase, EC 1.4.1.13, 1.4.7.1, 3.5.1.2, 3.5.1.38, 4.3.3.6, 6.3.4.2, 6.3.5.2, 6.3.5.4, 6.3.5.5
   L-glutamine + Water -> L-glutamate + Ammonium  (cytosol)
   Genes: 1179780.3.738.peg

5. L-Glutamate:NADP+ oxidoreductase (transaminating), EC 1.4.1.13
   2 L-glutamate + Nicotinamide adenine dinucleotide phosphate <-> 2-Oxoglutarate + L-glutamine + proton + Nicotinamide adenine dinucleotide phosphate - reduced  (cytosol)
   Genes: YOU_RS0116035 and (YOU_RS0119060 or YOU_RS0117205 or YOU_RS0116040)

6. 4-aminobutyrate transaminase, EC 2.6.1.19
   4-Aminobutanoate + 2-Oxoglutarate -> L-glutamate + Succinic semialdehyde  (cytosol)
   Genes: YOU_RS0117635

7. glutamate synthase (NADH2), EC 1.4.1.13
   2-Oxoglutarate + L-glutamine + proton + Nicotinamide adenine dinucleotide - reduced -> 2 L-glutamate + Nicotinamide adenine dinucleotide  (cytosol)
   Genes: 1179780.3.3224_1.peg or 1179780.3.3225_2.peg or 1179780.3.3828_2.peg

8. 1-pyrroline-5-carboxylate dehydrogenase, EC 1.5.1.12
   1-Pyrroline-5-carboxylate + 2 Water + Nicotinamide adenine dinucleotide -> L-glutamate + proton + Nicotinamide adenine dinucleotide - reduced  (cytosol)
   Genes: YOU_RS0111750

9. 1-pyrroline-5-carboxylate dehydrogenase, EC 1.5.1.12
   L-Glutamate 5-semialdehyde + Water + Nicotinamide adenine dinucleotide -> L-glutamate + 2 proton + Nicotinamide adenine dinucleotide - reduced  (cytosol)
   Genes: YOU_RS0111750

Subsystem: Glutamate metabolism